Pyruvate metabolism in Ethanoligenens harbinense (strain DSM 18485 / JCM 12961 / CGMCC 1.5033 / YUAN-3)
Subsystem of Path2Models BMID000000140626, a genome-scale metabolic model of Ethanoligenens harbinense (strain DSM 18485 / JCM 12961 / CGMCC 1.5033 / YUAN-3). It holds 31 reactions and 50 genes.
The model assigns no subsystems; reactions are grouped by the KEGG pathway of their KEGG reaction, so a group may be only a fragment of its pathway. Arrows are two-way because the pipeline did not curate directions.

- H2O + fumarate(2-) <-> (S)-malate in the intracellular. (S)-malate hydro-lyase (fumarate-forming) (EC 4.2.1.2), encoded by Ethha_0737 or Ethha_0738 or MetaCyc_GIWT_755_MONOMER.
- NAD(+) + (S)-malate <-> NADH(2-) + CO(2) + pyruvate in the intracellular. (S)-malate:NAD+ oxidoreductase (decarboxylating) (EC 1.1.1.38, 1.1.1.39, 1.1.1.40, 4.1.1.3), encoded by Ethha_0739.
- H(+) + H(+) + pyruvate + Thiamine diphosphate <-> CO(2) + 2-Hydroxyethyl-ThPP in the intracellular. pyruvate:thiamin diphosphate acetaldehydetransferase (decarboxylating) (EC 1.2.4.1, 2.2.1.6, 4.1.1.1), encoded by Ethha_0181 or Ethha_0182 or Ethha_0929.
- H(+) + CO(2) + reduced ferredoxin + acetyl-CoA(4-) <-> CoA + oxidized ferredoxin + pyruvate in the intracellular. pyruvate:ferredoxin 2-oxidoreductase (CoA-acetylating) (EC 1.2.7.-, 1.2.7.1), encoded by Ethha_1657 or Ethha_2733 or MetaCyc_GIWT_2798_MONOMER.
- H(+) + NADH(2-) + pyruvate <-> (S)-lactate + NAD(+) in the intracellular. (S)-Lactate:NAD+ oxidoreductase (EC 1.1.1.27), encoded by Ethha_1350 or Ethha_2705 or MetaCyc_GIWT_1383_MONOMER or MetaCyc_GIWT_2770_MONOMER.
- 2 H(+) + pyruvate + 2 ferrocytochrome c <-> (S)-lactate + 2 ferricytochrome c in the intracellular. (S)-Lactate:ferricytochrome-c 2-oxidoreductase (EC 1.1.2.3), encoded by Ethha_1350 or Ethha_2705.
- pyruvate + (S)-malate <-> (S)-lactate + oxaloacetate in the intracellular. (S)-Lactate:oxaloacetate oxidoreductase (EC 1.1.99.7), encoded by Ethha_1350 or Ethha_2705.
- H2O + (S)-lactaldehyde + NAD(+) <-> 2 H(+) + NADH(2-) + (S)-lactate in the intracellular. (S)-lactaldehyde:NAD+ oxidoreductase (EC 1.2.1.-, 1.2.1.21, 1.2.1.22), no gene assigned.
- H(+) + NADH(2-) + acetyl-CoA(4-) <-> CoA + acetaldehyde + NAD(+) in the intracellular. acetaldehyde:NAD+ oxidoreductase (CoA-acetylating) (EC 1.2.1.10), encoded by Ethha_1385 or MetaCyc_GIWT_592_MONOMER or MetaCyc_GIWT_693_MONOMER.
- H2O + acetaldehyde + NAD(+) <-> 2 H(+) + NADH(2-) + acetate in the intracellular. Acetaldehyde:NAD+ oxidoreductase (EC 1.17.1.4, 1.2.1.18, 1.2.1.19, 1.2.1.21, 1.2.1.22, 1.2.1.24, 1.2.1.28, 1.2.1.3, 1.2.1.31, 1.2.1.32, 1.2.1.36, 1.2.1.39, 1.2.1.41, 1.2.1.46, 1.2.1.47, 1.2.1.48, 1.2.1.5, 1.2.1.69, 1.2.1.8, 1.5.1.12), encoded by MetaCyc_GIWT_592_MONOMER or MetaCyc_GIWT_693_MONOMER.
- acetyl phosphate(2-) + ADP <-> acetate + ATP in the intracellular. ATP:acetate phosphotransferase (EC 2.7.2.1, 2.7.2.15), encoded by Ethha_2004 or MetaCyc_GIWT_2045_MONOMER.
- H(+) + acetate + ATP <-> diphosphate(3-) + acetyl AMP in the intracellular. ATP:acetate adenylyltransferase (EC 6.2.1.1), encoded by Ethha_1333.
- H(+) + AMP + acetyl-CoA(4-) <-> CoA + acetyl AMP in the intracellular. acetyl adenylate:CoA acetyltransferase (EC 6.2.1.1), encoded by Ethha_1333.
- acetyl phosphate(2-) + phosphate <-> diphosphate(3-) + acetate in the intracellular. diphosphate:acetate phosphotransferase (EC 2.7.2.12), encoded by Ethha_2004.
- H2O + acetyl phosphate(2-) <-> H(+) + acetate + phosphate in the intracellular. Acetyl phosphate phosphohydrolase (EC 3.6.1.7), encoded by Ethha_0251.
- CoA + acetate + ATP <-> acetyl-CoA(4-) + ADP + phosphate in the intracellular. Acetate:CoA ligase (ADP-forming) (EC 6.2.1.13), encoded by Ethha_1333.
- H2O + acetyl-CoA(4-) + 3-methyl-2-oxobutanoate <-> H(+) + CoA + (2S)-2-isopropylmalate(2-) in the intracellular. acetyl-CoA:3-methyl-2-oxobutanoate C-acetyltransferase (thioester-hydrolysing, carboxymethyl-forming) (EC 2.3.3.13, 4.1.3.12), encoded by Ethha_0928 or Ethha_0972 or Ethha_2608 or MetaCyc_GIWT_952_MONOMER or MetaCyc_GIWT_2673_MONOMER or MetaCyc_GIWT_998_MONOMER.
- H2O + 2-oxoglutarate + acetyl-CoA(4-) <-> H(+) + (2R)-homocitrate + CoA in the intracellular. acetyl-CoA:2-oxoglutarate C-acetyltransferase (thioester-hydrolysing, carboxymethyl forming) (EC 2.3.3.14, 4.1.3.21), encoded by Ethha_1558 or Ethha_2320 or MetaCyc_GIWT_2375_MONOMER.
- CoA + acetyl phosphate(2-) <-> acetyl-CoA(4-) + phosphate in the intracellular. acetyl-CoA:phosphate acetyltransferase (EC 2.3.1.8), encoded by Ethha_2711 or MetaCyc_GIWT_2776_MONOMER.
- CoA + pyruvate <-> acetyl-CoA(4-) + formate in the intracellular. Acetyl-CoA:formate C-acetyltransferase (EC 1.97.1.4, 2.3.1.54), encoded by Ethha_1657 or MetaCyc_GIWT_1694_MONOMER.
- H(+) + malonyl-CoA(5-) + ADP + phosphate <-> acetyl-CoA(4-) + ATP + bicarbonate in the intracellular. Acetyl-CoA:carbon-dioxide ligase (ADP-forming) (EC 6.4.1.2), encoded by Ethha_2644 or Ethha_2645 or Ethha_2646 or Ethha_2648.
- pyruvate + ATP + bicarbonate <-> H(+) + oxaloacetate + ADP + phosphate in the intracellular. Pyruvate:carbon-dioxide ligase (ADP-forming) (EC 6.4.1.1), encoded by Ethha_1006 or MetaCyc_GIWT_1032_MONOMER.
- H(+) + oxaloacetate <-> CO(2) + pyruvate in the intracellular. oxaloacetate carboxy-lyase (pyruvate-forming) (EC 1.1.1.38, 1.1.1.40, 4.1.1.-, 4.1.1.3), encoded by Ethha_1006.
- pyruvate + ATP <-> H(+) + ADP + phosphoenolpyruvate in the intracellular. ATP:pyruvate 2-O-phosphotransferase (EC 2.7.1.40), encoded by Ethha_0305 or Ethha_1466 or MetaCyc_GIWT_311_MONOMER.
- pyruvate + ribonucleoside triphosphate <-> ribonucleoside diphosphate + phosphoenolpyruvate in the intracellular. NTP:pyruvate O2-phosphotransferase (EC 2.7.1.40), encoded by Ethha_0305.
- H2O + pyruvate + ATP <-> 2 H(+) + AMP + phosphoenolpyruvate + phosphate in the intracellular. ATP:pyruvate,water phosphotransferase (EC 2.7.9.2), encoded by Ethha_0305.
- H(+) + NADH(2-) + pyruvate <-> (R)-lactate + NAD(+) in the intracellular. (R)-Lactate:NAD+ oxidoreductase (EC 1.1.1.28), no gene assigned.
- H(+) + (R)-lactate + glutathione <-> (R)-S-lactoylglutathionate(1-) + H2O in the intracellular. (R)-S-Lactoylglutathione hydrolase (EC 3.1.2.6), encoded by Ethha_0263 or MetaCyc_GIWT_266_MONOMER or MetaCyc_GIWT_347_MONOMER.
- methylglyoxal + glutathione <-> (R)-S-lactoylglutathionate(1-) in the intracellular. (R)-S-Lactoylglutathione methylglyoxal-lyase (isomerizing) (EC 4.4.1.5), encoded by Ethha_1577.
- H(+) + NADH(2-) + Enzyme N6-(lipoyl)lysine <-> dihydrolipoylprotein + NAD(+) in the intracellular. enzyme N6-(dihydrolipoyl)lysine:NAD+ oxidoreductase (EC 1.8.1.4), encoded by Ethha_0231 or Ethha_0232 or Ethha_0233 or Ethha_0234.
- H(+) + NADH(2-) + oxaloacetate <-> NAD(+) + (S)-malate in the intracellular. (S)-malate:NAD+ oxidoreductase (EC 1.1.1.299, 1.1.1.37, 1.1.1.38), encoded by MetaCyc_GIWT_2770_MONOMER.

Genes: Ethha_1350, Ethha_2705, MetaCyc_GIWT_1383_MONOMER, MetaCyc_GIWT_2770_MONOMER, Ethha_0305, Ethha_1466, MetaCyc_GIWT_311_MONOMER, Ethha_0737, Ethha_0738, MetaCyc_GIWT_755_MONOMER, Ethha_1006, MetaCyc_GIWT_1032_MONOMER, Ethha_0928, Ethha_0972, Ethha_2608, MetaCyc_GIWT_952_MONOMER, MetaCyc_GIWT_2673_MONOMER, MetaCyc_GIWT_998_MONOMER, Ethha_1558, Ethha_2320, MetaCyc_GIWT_2375_MONOMER, Ethha_1385, MetaCyc_GIWT_592_MONOMER, MetaCyc_GIWT_693_MONOMER, Ethha_2711, MetaCyc_GIWT_2776_MONOMER, Ethha_2004, MetaCyc_GIWT_2045_MONOMER, Ethha_1577, Ethha_0263, MetaCyc_GIWT_266_MONOMER, MetaCyc_GIWT_347_MONOMER, Ethha_0739, Ethha_1657, MetaCyc_GIWT_1694_MONOMER, Ethha_1333, Ethha_2644, Ethha_2645, Ethha_2646, Ethha_2648, Ethha_0251, Ethha_0181, Ethha_0182, Ethha_0929, Ethha_2733, MetaCyc_GIWT_2798_MONOMER, Ethha_0231, Ethha_0232, Ethha_0233, Ethha_0234